Organism: Saccharomyces cerevisiae
Category: Metabolite Pathway / Metabolic

## Description
The biosynthesis of cardiolipin (CL) begins in the endoplasmic reticulum. Glycerone phosphate interacts with an NADPH resulting in the release of NADP and glycerol 3-phosphate. Glycerol 3-phosphate reacts with glycerol-3-phosphate O-acyltransferase resulting in the release of 1-acyl-sn-glycerol 3-phosphate (lysophosphatidic acid or LysoPA). The resulting compound reacts with an acyl-CoA via lysophosphatidate acyltransferase, resulting in the release of a phosphatidic acid (PA or 1,2-diacyl-sn-glycerol 3-phosphate). Phosphatidic acid is transported to the mitochondrial outer membrane. Once in, it gets transported into the mitochondrial inner membrane. The phosphatidic acid reacts with cytidine triphosphate through a phosphatidate cytidyltransferase resulting in the release of a CDP-diacylglycerol (CDP-DG). The resulting compound reacts with a glycerol 3-phosphate through a CDP-diacylglycerol-glycerol-3-phosphate 3-phosphatidyltransferase resulting in the release of cytidine monophosphate and phosphatidylglycerophosphate (PGP). PGP reacts with phosphatidylglycerophosphatase GEP4 resulting in the release of phosphatidylglycerol (PG). PG reacts with a CDP-DG through a cardiolipin synthase resulting in the release of CL and cytidine monophosphate. Cardiolipin remodelling begins with the removal of an acyl chain to form 1-monolysocardiolipin (1-MLCL) via the lipase Cld1p. This is followed by the enzyme Taz1p transferring an acyl chain from a phospholipid (e.g. phosphatidylcholine) to reform cardiolipin.

## Reactions
1. Hydrogen Ion + Glycerone phosphate + NADPH => NADP + Glycerol 3-phosphate
2. (2E)-Hexadecenoyl-CoA + Glycerol 3-phosphate => Coenzyme A + 1-palmitoylglycerol 3-phosphate; catalysed by Glycerol-3-phosphate O-acyltransferase (GPT2, SCT1)
3. Palmityl-CoA + 1-palmitoylglycerol 3-phosphate => Coenzyme A + PA(10:0/16:0); catalysed by oleoyl-CoA: lysophosphatidate acyltransferase (LOA1, ALE1, TGL4, SLC1, TGL5)
4. Transport: PA(10:0/16:0) [Mitochondrial Outer Membrane] => PA(10:0/16:0) [Inner Membrane]; transporter: Ups1/Mdm35p heterodimer (UPS1, MDM35)
5. Transport: PA(10:0/16:0) [Endoplasmic Reticulum] => PA(10:0/16:0) [Mitochondrial Outer Membrane]; transporter: ERMES COMPLEX (MMM1, MDM12, MDM10, MDM34)
6. PA(10:0/16:0) + Cytidine triphosphate + Hydrogen Ion => CDP-DG(10:0/16:0) + Pyrophosphate; catalysed by Phosphatidate cytidylyltransferase (CDS1, TAM41); EC 2.7.7.41
7. CDP-DG(10:0/16:0) + Glycerol 3-phosphate => Cytidine monophosphate + PGP(16:0/16:0) + Hydrogen Ion; catalysed by CDP-diacylglycerol--glycerol-3-phosphate 3-phosphatidyltransferase (PGS1); EC 2.7.8.5
8. Water + PGP(16:0/16:0) => PG(16:0/16:0) + Phosphate; catalysed by Phosphatidylglycerophosphatase GEP4, mitochondrial (GEP4); EC 3.1.3.27
9. CDP-DG(18:1(9Z)/18:1(11Z)) + PG(16:0/16:0) => Cytidine monophosphate + CL(10:0/16:0/18:1(9Z)/18:1(11Z)) + Hydrogen Ion; catalysed by Cardiolipin synthase (CMP-forming) (CRD1); EC 2.7.8.41
10. CL(10:0/16:0/18:1(9Z)/18:1(11Z)) => CL(10:0/16:0/18:1(9Z)/18:1(11Z)) (the change is not specified)
11. CL(10:0/16:0/18:1(9Z)/18:1(11Z)) => 1-MLCL(0:0/10:0/16:0/18:1(9Z)); catalysed by lipase Cldp1 (CENPK1137D_3078)
12. 1-MLCL(0:0/10:0/16:0/18:1(9Z)) => 2-MLCL(10:0/16:0/18:1(9Z)/0:0)
13. 2-MLCL(10:0/16:0/18:1(9Z)/0:0) => 2-MLCL(10:0/16:0/18:1(9Z)/0:0) (the change is not specified)
14. 2-MLCL(10:0/16:0/18:1(9Z)/0:0) => CL(10:0/16:0/18:1(9Z)/18:1(11Z)); catalysed by transacylase Taz1p (CENPK1137D_1833)

## Proteins
Glycerol-3-phosphate O-acyltransferase 2 (GPT2, P36148); Glycerol-3-phosphate O-acyltransferase 1 (SCT1, P32784); acyl-CoA:lyso-phospholipid acyltransferase (ALE1, Q08548); Probable 1-acyl-sn-glycerol-3-phosphate acyltransferase (SLC1, P33333); Lipase 4 (TGL4, P36165); Lysophosphatidic acid:oleoyl-CoA acyltransferase 1 (LOA1, Q06508); Lipase 5 (TGL5, Q12043); CDP-diacylglycerol--glycerol-3-phosphate 3-phosphatidyltransferase (PGS1, P25578); Phosphatidate cytidylyltransferase, mitochondrial (TAM41, P53230); Phosphatidylglycerophosphatase GEP4, mitochondrial (GEP4, P38812); Protein UPS1, mitochondrial (UPS1, Q05776); Mitochondrial distribution and morphology protein 34 (MDM34, P53083); Phosphatidate cytidylyltransferase (CDS1, P38221); Mitochondrial distribution and morphology protein 35 (MDM35, O60200); Maintenance of mitochondrial morphology protein 1 (MMM1, P41800); Mitochondrial distribution and morphology protein 10 (MDM10, P18409); Mitochondrial distribution and morphology protein 12 (MDM12, Q92328); Cardiolipin synthase (CMP-forming) (CRD1, Q07560); lipase Cldp1 (CENPK1137D_3078, N1P9W4); transacylase Taz1p (CENPK1137D_1833, N1NWI7)

## Metabolites
(2E)-Hexadecenoyl-CoA; 1-MLCL(0:0/10:0/16:0/18:1(9Z)); 1-palmitoylglycerol 3-phosphate; 2-MLCL(10:0/16:0/18:1(9Z)/0:0); CDP-DG(10:0/16:0); CDP-DG(18:1(9Z)/18:1(11Z)); CL(10:0/16:0/18:1(9Z)/18:1(11Z)); Coenzyme A; Cytidine monophosphate; Cytidine triphosphate; Glycerol 3-phosphate; Glycerone phosphate; Hydrogen Ion; NADP; NADPH; PA(10:0/16:0); PG(16:0/16:0); PGP(16:0/16:0); Palmityl-CoA; Phosphate; Pyrophosphate; Water

## References
PMID 8196651, PMID 7961476, PMID 15210723, PMID 7476212, PMID 8789261, PMID 9169874, PMID 11544256, PMID 8196765, PMID 24374639, PMID 7608137, PMID 1332308, PMID 8972579, PMID 8203164

Pathway: Cardiolipin Biosynthesis CL(10:0/16:0/18:1(9Z)/18:1(11Z)) (SMP0004458, PW005256)